A KEGG organism pathway
Organism: Treponema pallidum subsp. pallidum Mexico A (Prokaryotes > Bacteria > Spirochaetota > Treponema)
The steps and any description are KEGG's general ones. This genome's genes are matched to them by orthology.

Reactions:
* Amylose <=> Starch (R02110, EC 2.4.1.18). Catalysed by 1,4-alpha-glucan branching enzyme: TPAMA_0358.
* D-Glucose 1-phosphate <=> D-Glucose 6-phosphate (R08639, EC 5.4.2.2). Catalysed by phosphoglucomutase: TPAMA_0642.
* D-Glucose => D-Glucose 6-phosphate. ATP + D-Glucose <=> ADP + D-Glucose 6-phosphate (R00299, EC 2.7.1.1). Catalysed by hexokinase: TPAMA_0505.
* D-Glucose 6-phosphate <=> D-Fructose 6-phosphate (R00771, EC 5.3.1.9). Catalysed by glucose-6-phosphate isomerase: pgi (TPAMA_0475).
* D-Fructose => D-Fructose 6-phosphate. ATP + D-Fructose <=> ADP + D-Fructose 6-phosphate (R00760, EC 2.7.1.1). Catalysed by hexokinase: TPAMA_0505.

Name of this pathway: Starch and sucrose metabolism - Treponema pallidum subsp. pallidum Mexico A
KEGG pathway tpo00500
Class: Metabolism > Carbohydrate metabolism
